ubiquinol-6 biosynthesis from 4-hydroxybenzoate (eukaryotic) in Isoalcanivorax pacificus
Subsystem of Alcanivorax-pacificus (paromita98/RECONSTRUCTION-OF-GENOME-SCALE-METABOLIC-MODEL), a genome-scale metabolic model of Isoalcanivorax pacificus. It holds 13 reactions and 4 genes.

reaction | equation | compartment | EC | gene rule | PMID
S-adenosyl-L-methionine:3-hexaprenyl-4,5-dihydroxylate O-methyltransferase | S-Adenosyl-L-methionine + 3-Hexaprenyl-4,5-dihydroxybenzoate ⇌ H+ + S-Adenosyl-homocysteine + 3-Hexaprenyl-4-hydroxy-5-methoxybenzoate | cytosol | 2.1.1.114 | NZ_CP004387_1_2389767_2390468 | -
S-adenosyl-L-methionine:2-nonaprenyl-3-methyl-5-hydroxy-6-methoxy-1,4-benzoquinone 3-O-methyltransferase | S-Adenosyl-L-methionine + 3-Demethylubiquinone-9 ⇌ S-Adenosyl-homocysteine + Ubiquinone-9 | cytosol | 2.1.1.64 | NZ_CP004387_1_2389782_2390456 | -
5-demethylubiquinone-8 methyltransferase | S-Adenosyl-L-methionine + 2-Octaprenyl-3-methyl-5-hydroxy-6-methoxy-1,4-benzoquinol ⇌ H+ + S-Adenosyl-homocysteine + Ubiquinol-8 | cytosol | 2.1.1.64 | NZ_CP004387_1_2389782_2390456 | -
3-demethylubiquinone-9 3-o-methyltransferase | S-Adenosyl-L-methionine + 2-Octaprenyl-3-methyl-5-hydroxy-6-methoxy-1,4-benzoquinone ⇌ H+ + S-Adenosyl-homocysteine + Ubiquinone-8 | cytosol | 2.1.1.64 | NZ_CP004387_1_2389782_2390456 | -
S-adenosyl-L-methionine:2-hexaprenyl-3-methyl-5-hydroxy-6-methoxy-1,4-benzoquinone 3-O-methyltransferase | S-Adenosyl-L-methionine + 2-Hexaprenyl-3-methyl-5-hydroxy-6-methoxy-1,4-benzoquinone ⇌ S-Adenosyl-homocysteine + Ubiquinone-6 | cytosol | 2.1.1.114 | NZ_CP004387_1_2389767_2390468 | -
S-adenosyl-L-methionine:3-Polyprenyl-4,5-dihydroxylate5-O-methyltransferase | S-Adenosyl-L-methionine + 3-Polyprenyl-4,5-dihydroxybenzoate ⇌ H+ + S-Adenosyl-homocysteine + 3-Polyprenyl-4-hydroxy-5-methoxybenzoate | cytosol | 2.1.1.114 | NZ_CP004387_1_2389767_2390468 | -
R08781 | S-Adenosyl-L-methionine + 2-Polyprenyl-3-methyl-5-hydroxy-6-methoxy-1,4-benzoquinone ⇌ H+ + S-Adenosyl-homocysteine + Q | cytosol | 2.1.1.64 | NZ_CP004387_1_2389782_2390456 | -
rxn03391 | S-Adenosyl-L-methionine + 2-Hexaprenyl-6-methoxy-1,4-benzoquinone → H+ + S-Adenosyl-homocysteine + 2-Hexaprenyl-3-methyl-6-methoxy-1,4-benzoquinone | cytosol | 2.1.1.201 | NZ_CP004387_1_336376_335642 | -
rxn03397_c0 | S-Adenosyl-L-methionine + 2-Octaprenyl-6-methoxy-1,4-benzoquinone → H+ + S-Adenosyl-homocysteine + 2-Octaprenyl-3-methyl-6-methoxy-1,4-benzoquinone | cytosol | 2.1.1.201 | NZ_CP004387_1_336376_335642 | -
rxn03894 | 4-Hydroxybenzoate + all-trans-Hexaprenyl diphosphate → PPi + H+ + 3-Hexaprenyl-4-hydroxybenzoate | cytosol | 2.5.1.39 | NZ_CP004387_1_3955383_3956204 | -
solanesyl-diphosphate:4-hydroxybenzoate nonaprenyltransferase | 4-Hydroxybenzoate + Solanesyl diphosphate → PPi + H+ + Nonaprenyl-4-hydroxybenzoate | cytosol | 2.5.1.39 | NZ_CP004387_1_3955383_3956204 | -
2-Octaprenyl-6-methoxy-benzoquinol methylase | S-Adenosyl-L-methionine + 2-Octaprenyl-6-methoxy-1,4-benzoquinol → H+ + S-Adenosyl-homocysteine + 2-Octaprenyl3-methyl-6-methoxy- 1,4-benzoquinol | cytosol | 2.1.1.201 | NZ_CP004387_1_336376_335642 | -
R08774 | S-Adenosyl-L-methionine + 2-Polyprenyl-6-methoxy-1,4-benzoquinone → H+ + S-Adenosyl-homocysteine + 2-Polyprenyl-3-methyl-6-methoxy-1,4-benzoquinone | cytosol | 2.1.1.201 | NZ_CP004387_1_336376_335642 | -